ModelinRefCondition_btn (SystemsBioinformatics/cbmpy): Exchange and demand reactions
Organism: an organism or community that the file does not name
61 reactions.

Boundary reactions, cytosol, both ways: DNA; Cyanophycin (multi-Larginyl-poli [L--aspartic acid]) polimer (n); Growing PHB granule; N1-(alpha-D-ribosyl)-5,6-dimethylbenzimidazole.

Boundary reactions, extracellular space, both ways: Phosphate; Fe3+; potassium; Sulfate; H2O; Cu2+; Fe2+; magnesium; Bicarbonate; O2; Sodium; Mn2+; Molybdate; Nitrate; nickel; Calcium; Co2+; H+; Zinc.

Boundary reactions, extracellular space, leaves the system: L-Alanine; L-Glutamate; L-Lysine; Glycine; Ammonium; L-Malate; Succinate; Spermidine; L-Histidine; Cyanate; H2; Pyruvate; L-Leucine; Acetate; Citrate; L-Serine; L-Glutamine; butane-2,3-diol; Putrescine; L-Arginine; D-Glucose; Fumarate; L-Proline; Ethanol; Urea; D-Fructose; CO2; Carbon monoxide; Sucrose; 2-Oxoglutarate; 2-(beta-D-Glucosyl)-sn-glycerol.

Boundary reactions, cytosol, leaves the system: Glycogen; Biotin; 5-Methylthio-5-deoxy-D-ribulose 1-phosphate; PHB granule; DNA 5-methylcytosine; Cyanophycin (multi-Larginyl-poli [L--aspartic acid]) polimer (n+2).

Boundary reactions, extracellular space, enters the system: Photon.